Dioxin degradation in Thermotoga neapolitana (strain ATCC 49049 / DSM 4359 / NS-E)
Subsystem of Path2Models BMID000000141116, a genome-scale metabolic model of Thermotoga neapolitana (strain ATCC 49049 / DSM 4359 / NS-E). It holds 2 reactions and 1 gene.
The model assigns no subsystems; reactions are grouped by the KEGG pathway of their KEGG reaction, so a group may be only a fragment of its pathway. Arrows are two-way because the pipeline did not curate directions.

reaction | equation | compartment | EC | gene rule | PMID
acetaldehyde:NAD+ oxidoreductase (CoA-acetylating) | H(+) + NADH(2-) + acetyl-CoA(4-) <-> CoA + acetaldehyde + NAD(+) | intracellular | 1.2.1.10 | MetaCyc_GJFG_1595_MONOMER | -
4-Oxalocrotonate carboxy-lyase | H(+) + (3E)-2-oxohex-3-enedioate <-> CO(2) + 2-Hydroxy-2,4-pentadienoate | intracellular | 4.1.1.77 | - | -